Nucleotide sugar metabolism in Salmonella enterica subsp enterica serovar Typhimurium str STm2
Subsystem of AGORA2 Salmonella enterica subsp enterica serovar Typhimurium str STm2, a genome-scale metabolic model of Salmonella enterica subsp enterica serovar Typhimurium str STm2, version 2.01. It holds 6 reactions and 14 genes.

- D-Glucose 1-phosphate + GTP + H+ => GDP-glucose + Diphosphate in the cytosol. GTP:alpha-D-glucose-1-phosphate guanylyltransferase, encoded by B572_RS21875 or WP_000011576.1.
- CDP-3,6-dideoxy-D-glucose <=> CDP-3,6-dideoxy-D-mannose in the cytosol. CDP-3,6-dideoxy-D-glucose 2-epimerase, encoded by B572_RS18880.
- ADP + D-Glucose 1-phosphate + H+ <=> ADP alpha-D-glucoside(2-) + phosphate in the cytosol. ADP:glucose-1-phosphate adenylyltransferase, encoded by WP_001092263.1.
- dTTP + D-Glucose 1-phosphate + H+ => dTDP-glucose(2-) + Diphosphate in the cytosol. Glucose-1-Phosphate Thymidylyltransferase (EC 2.7.7.24), encoded by WP_000857529.1 or B572_RS18865 or B572_RS09570 or WP_000676080.1.
- dTDP-glucose(2-) => dTDP-4-dehydro-6-deoxy-alpha-D-glucose(2-) + H2O in the cytosol. DTDPglucose 4, 6-Dehydratase (EC 4.2.1.46), encoded by B572_RS09580 or B572_RS18870 or WP_000822145.1 or WP_000697840.1.
- ATP + alpha-D-Ribose 5-phosphate <=> ADP + H+ + D-Ribose 1,5-bisphosphate in the cytosol. ATP:D-ribose-5-phosphate 1-phosphotransferase, encoded by B572_RS05400 or WP_000068097.1.

Genes: B572_RS21875, WP_000011576.1, B572_RS18880, WP_001092263.1, WP_000857529.1, B572_RS18865, B572_RS09570, WP_000676080.1, B572_RS05400, WP_000068097.1, B572_RS09580, B572_RS18870, WP_000822145.1, WP_000697840.1